One subsystem of 651822.3 (emmamglass/ProbioticsAndWomensHealth), a genome-scale metabolic model of Fretibacterium fastidiosum: 5 reactions and 9 genes.
The model file names no subsystems; reactions are grouped by the subsystem or pathway that their identifiers have in BiGG, VMH, KEGG or MetaCyc, so a group may be only a fragment of its pathway.
Identifiers like erb:A4V01_03395 are KEGG genes, often of other species, which seem to stand in for this genome's matching genes.

- Hydroxylamine + NADH + 2 H+ => NH3 + H2O + NAD in the cytosol. Hydroxylamine Reductase (Nadh) (EC 1.7.1.10, 1.7.99.1), encoded by erb:A4V01_03395 or sbr:SY1_07850 or mew:MSWAN_2151.
- Carbamate + ATP <=> ADP + Carbamoylphosphate in the cytosol. ATP:carbamate phosphotransferase (EC 2.7.2.2), encoded by haxi:HAALTHF_04080n or lgo:JCM16774_1318.
- Ethylnitronate + FMNH2 + O2 + H+ <=> FMN + Nitrite + H2O + Acetaldehyde in the cytosol. ethylnitronate:oxygen 2-oxidoreductase (nitrite-forming) (EC 1.13.12.16), encoded by sbr:SY1_21710.
- 3 NADH + 4 H+ + Nitrite => NH4OH + H2O + 3 NAD in the cytosol. ammonium-hydroxide:NADP+ oxidoreductase (EC 1.7.1.4), encoded by drt:Dret_1495.
- N2 + 16 H2O + 16 ATP + 8 Reducedferredoxin <=> H2 + 16 ADP + 16 Phosphate + 2 NH3 + 6 H+ + 8 Oxidizedferredoxin in the cytosol. reduced ferredoxin:dinitrogen oxidoreductase (ATP-hydrolysing) (EC 1.18.6.1), encoded by glo:Glov_1218 or cce:Ccel_1616.

Genes: erb:A4V01_03395, sbr:SY1_07850, mew:MSWAN_2151, haxi:HAALTHF_04080n, lgo:JCM16774_1318, sbr:SY1_21710, glo:Glov_1218, cce:Ccel_1616, drt:Dret_1495

Subsystem: Nitrogen metabolism